target_model_Cluster36_t1pks_otherks (kaist-sbml/gem): Tropane, piperidine and pyridine alkaloid biosynthesis
Organism: an organism or community that the file does not name
3 reactions and 3 genes.

1. primary-amine oxidase (R04027)
   1-methylpyrrolinium + Ammonium + Hydrogen peroxide <=> N-methylputrescinium(2+) + O2  (cytoplasm)
   Genes: SAP1_RS11320

2. putrescine:putrescine 4-aminobutyltransferase (ammonia-forming) (R00018)
   sym-homospermidinium(3+) + Ammonium <=> 2 Putrescine  (cytoplasm)
   Genes: SAP1_RS08935 or SAP1_RS09460

3. primary-amine oxidase (R06740)
   O2 + 1,5-Diaminopentane + H2O <=> 5-Aminopentanal + Ammonium + Hydrogen peroxide  (cytoplasm)
   Genes: SAP1_RS11320

Genes: SAP1_RS11320, SAP1_RS08935, SAP1_RS09460